Mycolic acid biosynthesis - Leclercia sp. J807
KEGG pathway lea00074
Organism: Leclercia sp. J807 (Prokaryotes > Bacteria > Enterobacteria > Leclercia)
Genes are placed on KEGG's reference pathway by orthology. The organism may not use every step.
Class: Metabolism > Lipid metabolism

Mycolic acids are alpha-alkyl, beta-hydroxy long-chain fatty acids, which are essential components of the cell walls of mycobacteria and related bacteria such as Nocardia and Rhodococcus. The structures of mycolic acids are composed of a meromycolic chain and an alpha-branch. Functional groups and carbon chain lengths vary depending on the genus, species and strain levels of bacteria. Corynebacteria also synthesize mycolic acids, called corynomycolic acids, which are shorter and less modified than mycobacterial mycolic acids. In mycobacteria, the biosynthetic pathway starts with de novo synthesis and elongation of fatty acids by FAS I and FAS II, respectively. FAS II products undergo further elongation, desaturation and modification to produce meromycolic acids, while carboxylation of very-long-chain acyl-CoA further elongated by FAS I yields carboxyacyl-CoA (alpha-branch). Mycolic beta-ketoester formed by condensation of the activated meromycolic chain and the carboxylated acyl chain, upon reduction, leads to the mature mycolate, TMM (trehalose monomycolate). Mycolyltransferase (Ag85) then catalyzes the transfer of a mycolate from TMM to the cell wall arabinogalactan and to other TMMs to form mAGP and TDM (trehalose dimycolate), respectively.

## Reactions
- Malonyl-CoA + Acyl-carrier protein => Malonyl-[acyl-carrier protein]. Malonyl-CoA + Acyl-carrier protein <=> CoA + Malonyl-[acyl-carrier protein] (R01626, EC 2.3.1.39). Catalysed by [acyl-carrier-protein] S-malonyltransferase: fabD (GNG26_08330), GNG26_18560.
- Apo-[acyl-carrier protein] => Acyl-carrier protein. CoA + Apo-[acyl-carrier protein] <=> Adenosine 3',5'-bisphosphate + Acyl-carrier protein (R01625, EC 2.7.8.7). Catalysed by holo-[acyl-carrier protein] synthase: GNG26_16710, acpS (GNG26_18625); enterobactin synthetase component D / holo-[acyl-carrier protein] synthase: entD (GNG26_05375).

## Other genes on the map
- acpP (GNG26_08340): acyl carrier protein [K02078]
- GNG26_18610: acyl carrier protein [K02078]
- GNG26_20950: acyl carrier protein [K02078]
